# Cardiolipin Biosynthesis CL(16:0/i-17:0/18:2(9Z,11Z)/22:0) (SMP0208758)

Organism: Homo sapiens
Category: Metabolite Pathway / Metabolic

## Description
Cardiolipin (CL) is an important component of the inner mitochondrial membrane where it constitutes about 20% of the total lipid composition. It is essential for the optimal function of numerous enzymes that are involved in mitochondrial energy metabolism (Wikipedia). Cardiolipin biosynthesis occurs mainly in the mitochondria, but there also exists an alternative synthesis route for CDP-diacylglycerol that takes place in the endoplasmic reticulum. This second route may supplement this pathway. All membrane-localized enzymes are coloured dark green in the image. First, dihydroxyacetone phosphate (or glycerone phosphate) from glycolysis is used by the cytosolic enzyme glycerol-3-phosphate dehydrogenase [NAD(+)] to synthesize sn-glycerol 3-phosphate. Second, the mitochondrial outer membrane enzyme glycerol-3-phosphate acyltransferase esterifies an acyl-group to the sn-1 position of sn-glycerol 3-phosphate to form 1-acyl-sn-glycerol 3-phosphate (lysophosphatidic acid or LPA). Third, the enzyme 1-acyl-sn-glycerol-3-phosphate acyltransferase converts LPA into phosphatidic acid (PA or 1,2-diacyl-sn-glycerol 3-phosphate) by esterifying an acyl-group to the sn-2 position of the glycerol backbone. PA is then transferred to the inner mitochondrial membrane to continue cardiolipin synthesis. Fourth, magnesium-dependent phosphatidate cytidylyltransferase catalyzes the conversion of PA into CDP-diacylglycerol. Fifth, CDP-diacylglycerol--glycerol-3-phosphate 3-phosphatidyltransferase synthesizes phosphatidylglycerophosphate (PGP). Sixth, phosphatidylglycerophosphatase and protein-tyrosine phosphatase dephosphorylates PGP to form phosphatidylglycerol (PG). Last, cardiolipin synthase catalyzes the synthesis of cardiolipin by transferring a phosphatidyl group from a second CDP-diacylglycerol to PG. It requires a divalent metal cation cofactor.

## References
PMID 16678169, PMID 21173190, PMID 22409430, PMID 18238778, PMID 24549054, PMID 7772607, PMID 14702039, PMID 17974005